Generated by homology with MetaCyc database (JunGeng/Microbiota-D3): 1,3-propanediol biosynthesis (engineered)
Organism: an organism or community that the file does not name
4 reactions and 7 genes.

reaction | equation | compartment | EC | gene rule | PMID
glucokinase;alpha-D-glucopyranose 6-kinase;ATP:D-glucose 6-phosphotransferase;hexokinase | ATP + D-Glucose => ADP + D-glucose-6-phosphate + H+ | system | 2.7.1.1, 2.7.1.2 | WP_004609282.1 or WP_004609463.1 | -
phosphohexose isomerase;phosphoglucose isomerase;glucose-6-phosphate isomerase;Glucose-6-phosphate isomerase;glucose 6-phosphate isomerase | D-glucose-6-phosphate <=> beta-D-fructofuranose 6-phosphate | system | 5.3.1.9 | WP_004608833.1 | -
6-phosphofructokinase;6-phosphofructose kinase | ATP + beta-D-fructofuranose 6-phosphate => ADP + beta-D-fructose 1,6-bisphosphate + H+ | system | 2.7.1.11 | WP_004609164.1 or WP_004609217.1 or WP_004610929.1 | -
fructose-bisphosphate aldolase;fructose-1,6-bisphosphate aldolase;D-fructose-1,6-bisphosphate D-glyceraldehyde-3-phosphate-lyase (glycerone-phosphate-forming);fructose bisphosphate aldolase;D-fructose 1,6-bisphosphate aldolase | beta-D-fructose 1,6-bisphosphate <=> glycerone phosphate + D-glyceraldehyde 3-phosphate | system | 4.1.2.13 | WP_004610685.1 | -